Glutathione metabolism in Escherichia coli O81 (strain ED1a)
Subsystem of Path2Models BMID000000141220, a genome-scale metabolic model of Escherichia coli O81 (strain ED1a). It holds 22 reactions and 31 genes.
The model assigns no subsystems; reactions are grouped by the KEGG pathway of their KEGG reaction, so a group may be only a fragment of its pathway. Arrows are two-way because the pipeline did not curate directions.

1. D-glucose-6-phosphate:NADP+ 1-oxidoreductase, EC 1.1.1.49
   H(+) + 6-O-phosphono-D-glucono-1,5-lactone + NADPH ⇌ NADP(+) + beta-D-glucose 6-phosphate(2-)  (intracellular)
   Genes: ECED1_2057 or MetaCyc_GJCU_2083_MONOMER
   KEGG R00835, R02736

2. 6-phospho-D-gluconate:NADP+ 2-oxidoreductase (decarboxylating), EC 1.1.1.-, 1.1.1.44
   CO(2) + D-ribulose 5-phosphate(2-) + NADPH ⇌ 6-phosphonatooxy-D-gluconate + NADP(+)  (intracellular)
   Genes: ECED1_2378 or MetaCyc_GJCU_2408_MONOMER
   KEGG R01528

3. Isocitrate:NADP+ oxidoreductase (decarboxylating), EC 1.1.1.42
   CO(2) + 2-oxoglutarate + NADPH ⇌ NADP(+) + isocitrate(3-)  (intracellular)
   Genes: ECED1_1280
   KEGG R00267

4. glutathione:NADP+ oxidoreductase, EC 1.6.4.2, 1.8.1.7
   H(+) + glutathione disulfide(2-) + NADPH ⇌ NADP(+) + 2 glutathione  (intracellular)
   Genes: ECED1_4169 or MetaCyc_GJCU_4212_MONOMER
   KEGG R00115

5. glutathione:hydrogen-peroxide oxidoreductase, EC 1.11.1.9
   hydrogen peroxide + 2 glutathione ⇌ glutathione disulfide(2-) + 2 H2O  (intracellular)
   Genes: ECED1_1912 or MetaCyc_GJCU_1935_MONOMER
   KEGG R00274

6. glutathione:lipid-hydroperoxide oxidoreductase, EC 1.11.1.12
   lipid + glutathione disulfide(2-) + 2 H2O ⇌ alkyl hydroperoxide + 2 glutathione  (intracellular)
   Genes: MetaCyc_GJCU_1935_MONOMER
   KEGG R03167

7. gamma-L-glutamyl-L-cysteine:glycine ligase (ADP-forming), EC 6.3.2.3
   H(+) + glutathione + ADP + phosphate ⇌ glycine + ATP + L-gamma-glutamyl-L-cysteinate(1-)  (intracellular)
   Genes: ECED1_3410 or MetaCyc_GJCU_3454_MONOMER
   KEGG R00497

8. L-glutamate:L-cysteine gamma-ligase (ADP-forming), EC 6.3.2.2
   H(+) + L-gamma-glutamyl-L-cysteinate(1-) + ADP + phosphate ⇌ ATP + L-cysteine zwitterion + L-glutamate  (intracellular)
   Genes: ECED1_3142 or MetaCyc_GJCU_578_MONOMER or MetaCyc_GJCU_3177_MONOMER
   KEGG R00894

9. L-cysteinylglycine dipeptidase, EC 3.4.11.1, 3.4.11.2, 3.4.11.23, 3.4.13.-, 3.4.13.18, 3.4.13.3
   H2O + L-cysteinylglycine ⇌ glycine + L-cysteine zwitterion  (intracellular)
   Genes: ECED1_0962 or ECED1_5113 or ECED1_2954 or ECED1_0271 or MetaCyc_GJCU_274_MONOMER
   KEGG R00899

10. R04951, EC 3.4.11.1, 3.4.11.2, 3.4.11.23, 3.4.13.-
   H2O + R-S-Cysteinylglycine ⇌ S-alkyl-L-cysteine + glycine  (intracellular)
   Genes: ECED1_0962 or ECED1_5113 or ECED1_2954 or ECED1_0271
   KEGG R04951

11. (5-Glutamyl)-peptide:amino-acid 5-glutamyltransferase, EC 2.3.2.2
   H2O + R-S-Glutathione ⇌ H(+) + R-S-Cysteinylglycine + L-glutamate  (intracellular)
   Genes: ECED1_4120
   KEGG R03916

12. glutathione gamma-glutamylaminopeptidase, EC 2.3.2.2, 3.4.11.4, 3.4.19.13
   H2O + glutathione ⇌ L-cysteinylglycine + L-glutamate  (intracellular)
   Genes: ECED1_4120
   KEGG R00494

13. glutathione:L-amino-acid 5-glutamyltransferase, EC 2.3.2.2
   H(+) + an L-amino acid + glutathione ⇌ 5-L-glutamyl amino acid + L-cysteinylglycine  (intracellular)
   Genes: ECED1_4120 or MetaCyc_GJCU_4165_MONOMER
   KEGG R01262

14. (5-L-Glutamyl)-L-amino-acid 5-glutamyltransferase (cyclizing), EC 2.3.2.4
   H(+) + an L-amino acid + 5-oxo-L-prolinate ⇌ 5-L-glutamyl amino acid  (intracellular)
   KEGG R03749

15. 5-oxo-L-proline amidohydrolase (ATP-hydrolysing), EC 3.5.2.9
   2 H2O + ATP + 5-oxo-L-prolinate ⇌ H(+) + ADP + L-glutamate + phosphate  (intracellular)
   KEGG R00251

16. RX:glutathione R-transferase, EC 2.5.1.18
   hexyl group + R-S-Glutathione ⇌ glutathione + RX  (intracellular)
   Genes: ECED1_1836 or ECED1_2766
   KEGG R03522

17. gamma-L-glutamyl-L-cysteinyl-glycine:spermidine ligase (ADP-forming), EC 6.3.1.8, 6.3.1.9
   H(+) + glutathionylspermidinium(2+) + ADP + phosphate ⇌ spermidine(3+) + ATP + glutathione  (intracellular)
   Genes: ECED1_3638
   KEGG R01917

18. gamma-L-glutamyl-L-cysteinyl-glycine:spermidine amidase, EC 3.5.1.-, 3.5.1.78
   spermidine(3+) + glutathione ⇌ glutathionylspermidinium(2+) + H2O  (intracellular)
   Genes: ECED1_3638 or MetaCyc_GJCU_3681_MONOMER
   KEGG R01918

19. S-adenosylmethioninamine:putrescine 3-aminopropyltransferase, EC 2.5.1.16
   H(+) + spermidine(3+) + 5'-S-methyl-5'-thioadenosine ⇌ putrescine + S-adenosylmethioninaminium  (intracellular)
   Genes: ECED1_0125 or MetaCyc_GJCU_130_MONOMER
   KEGG R01920

20. S-adenosylmethioninamine:spermidine 3-aminopropyltransferase, EC 2.5.1.16, 2.5.1.22
   H(+) + 5'-S-methyl-5'-thioadenosine + spermine(4+) ⇌ spermidine(3+) + S-adenosylmethioninaminium  (intracellular)
   Genes: ECED1_0125
   KEGG R02869

21. S-adenosylmethioninamine:cadaverine 3-aminopropyltransferase, EC 2.5.1.16
   H(+) + 5'-S-methyl-5'-thioadenosine + aminopropylcadaverine ⇌ S-adenosylmethioninaminium + cadaverine  (intracellular)
   Genes: ECED1_0125
   KEGG R08359

22. L-ornithine carboxy-lyase (putrescine-forming), EC 4.1.1.17
   H(+) + L-ornithinium(1+) ⇌ putrescine + CO(2)  (intracellular)
   Genes: ECED1_0672 or ECED1_3428 or MetaCyc_GJCU_681_MONOMER or MetaCyc_GJCU_3472_MONOMER
   KEGG R00670

Genes: ECED1_2378, MetaCyc_GJCU_2408_MONOMER, ECED1_2057, MetaCyc_GJCU_2083_MONOMER, ECED1_0125, MetaCyc_GJCU_130_MONOMER, ECED1_0672, ECED1_3428, MetaCyc_GJCU_681_MONOMER, MetaCyc_GJCU_3472_MONOMER, ECED1_0962, ECED1_5113, ECED1_2954, ECED1_0271, ECED1_4120, ECED1_1912, MetaCyc_GJCU_1935_MONOMER, ECED1_1280, ECED1_3410, MetaCyc_GJCU_3454_MONOMER, ECED1_3142, MetaCyc_GJCU_578_MONOMER, MetaCyc_GJCU_3177_MONOMER, MetaCyc_GJCU_274_MONOMER, MetaCyc_GJCU_4165_MONOMER, ECED1_1836, ECED1_2766, ECED1_3638, MetaCyc_GJCU_3681_MONOMER, ECED1_4169, MetaCyc_GJCU_4212_MONOMER